2-acylglycerol O-acyltransferase 3 (gene MOGAT3, UniProt Q86VF5, HMDBP07284, locus 7q22.1); also called Acyl-CoA:monoacylglycerol acyltransferase 3, Diacylglycerol O-acyltransferase candidate 7, Diacylglycerol acyltransferase 2-like protein 7, MGAT3, Monoacylglycerol O-acyltransferase 3, hDC7 (part 13 of 29)

Organism: Homo sapiens

Associated metabolites:
TG(14:1(9Z)/22:5(7Z,10Z,13Z,16Z,19Z)/O-18:0); TG(14:1(9Z)/22:6(4Z,7Z,10Z,13Z,16Z,19Z)/14:1(9Z)); TG(14:1(9Z)/22:6(4Z,7Z,10Z,13Z,16Z,19Z)/16:1(9Z)); TG(14:1(9Z)/22:6(4Z,7Z,10Z,13Z,16Z,19Z)/18:1(11Z)); TG(14:1(9Z)/22:6(4Z,7Z,10Z,13Z,16Z,19Z)/18:1(9Z)); TG(14:1(9Z)/22:6(4Z,7Z,10Z,13Z,16Z,19Z)/20:1(11Z)); TG(14:1(9Z)/22:6(4Z,7Z,10Z,13Z,16Z,19Z)/20:3(5Z,8Z,11Z)); TG(14:1(9Z)/22:6(4Z,7Z,10Z,13Z,16Z,19Z)/22:1(13Z)); TG(14:1(9Z)/22:6(4Z,7Z,10Z,13Z,16Z,19Z)/24:1(15Z)); TG(14:1(9Z)/22:6(4Z,7Z,10Z,13Z,16Z,19Z)/18:2(9Z,12Z)); TG(14:1(9Z)/22:6(4Z,7Z,10Z,13Z,16Z,19Z)/18:3(6Z,9Z,12Z)); TG(14:1(9Z)/22:6(4Z,7Z,10Z,13Z,16Z,19Z)/20:2n6); TG(14:1(9Z)/22:6(4Z,7Z,10Z,13Z,16Z,19Z)/20:3n6); TG(14:1(9Z)/22:6(4Z,7Z,10Z,13Z,16Z,19Z)/20:4(5Z,8Z,11Z,14Z)); TG(14:1(9Z)/22:6(4Z,7Z,10Z,13Z,16Z,19Z)/22:2(13Z,16Z)); TG(14:1(9Z)/22:6(4Z,7Z,10Z,13Z,16Z,19Z)/22:4(7Z,10Z,13Z,16Z)); TG(14:1(9Z)/22:6(4Z,7Z,10Z,13Z,16Z,19Z)/22:5(4Z,7Z,10Z,13Z,16Z)); TG(14:1(9Z)/22:6(4Z,7Z,10Z,13Z,16Z,19Z)/18:3(9Z,12Z,15Z)); TG(14:1(9Z)/22:6(4Z,7Z,10Z,13Z,16Z,19Z)/18:4(6Z,9Z,12Z,15Z)); TG(14:1(9Z)/22:6(4Z,7Z,10Z,13Z,16Z,19Z)/20:4(8Z,11Z,14Z,17Z)); TG(14:1(9Z)/22:6(4Z,7Z,10Z,13Z,16Z,19Z)/20:5(5Z,8Z,11Z,14Z,17Z)); TG(14:1(9Z)/22:6(4Z,7Z,10Z,13Z,16Z,19Z)/22:5(7Z,10Z,13Z,16Z,19Z)); TG(14:1(9Z)/22:6(4Z,7Z,10Z,13Z,16Z,19Z)/22:6(4Z,7Z,10Z,13Z,16Z,19Z)); TG(14:1(9Z)/22:6(4Z,7Z,10Z,13Z,16Z,19Z)/O-18:0); TG(14:1(9Z)/O-18:0/14:1(9Z)); TG(14:1(9Z)/O-18:0/16:1(9Z)); TG(14:1(9Z)/O-18:0/18:1(11Z)); TG(14:1(9Z)/O-18:0/18:1(9Z)); TG(14:1(9Z)/O-18:0/20:1(11Z)); TG(14:1(9Z)/O-18:0/20:3(5Z,8Z,11Z)); TG(14:1(9Z)/O-18:0/22:1(13Z)); TG(14:1(9Z)/O-18:0/24:1(15Z)); TG(14:1(9Z)/O-18:0/18:2(9Z,12Z)); TG(14:1(9Z)/O-18:0/18:3(6Z,9Z,12Z)); TG(14:1(9Z)/O-18:0/20:2n6); TG(14:1(9Z)/O-18:0/20:3n6); TG(14:1(9Z)/O-18:0/20:4(5Z,8Z,11Z,14Z)); TG(14:1(9Z)/O-18:0/22:2(13Z,16Z)); TG(14:1(9Z)/O-18:0/22:4(7Z,10Z,13Z,16Z)); TG(14:1(9Z)/O-18:0/22:5(4Z,7Z,10Z,13Z,16Z)); TG(14:1(9Z)/O-18:0/18:3(9Z,12Z,15Z)); TG(14:1(9Z)/O-18:0/18:4(6Z,9Z,12Z,15Z)); TG(14:1(9Z)/O-18:0/20:4(8Z,11Z,14Z,17Z)); TG(14:1(9Z)/O-18:0/20:5(5Z,8Z,11Z,14Z,17Z)); TG(14:1(9Z)/O-18:0/22:5(7Z,10Z,13Z,16Z,19Z)); TG(14:1(9Z)/O-18:0/22:6(4Z,7Z,10Z,13Z,16Z,19Z)); TG(16:1(9Z)/14:0/20:1(11Z)); TG(16:1(9Z)/14:0/20:3(5Z,8Z,11Z)); TG(16:1(9Z)/14:0/22:1(13Z)); TG(16:1(9Z)/14:0/24:1(15Z)); TG(16:1(9Z)/14:0/18:3(6Z,9Z,12Z)); TG(16:1(9Z)/14:0/20:2n6); TG(16:1(9Z)/14:0/20:3n6); TG(16:1(9Z)/14:0/20:4(5Z,8Z,11Z,14Z)); TG(16:1(9Z)/14:0/22:2(13Z,16Z)); TG(16:1(9Z)/14:0/22:4(7Z,10Z,13Z,16Z)); TG(16:1(9Z)/14:0/22:5(4Z,7Z,10Z,13Z,16Z)); TG(16:1(9Z)/14:0/18:3(9Z,12Z,15Z)); TG(16:1(9Z)/14:0/18:4(6Z,9Z,12Z,15Z)); TG(16:1(9Z)/14:0/20:4(8Z,11Z,14Z,17Z)); TG(16:1(9Z)/14:0/20:5(5Z,8Z,11Z,14Z,17Z)); TG(16:1(9Z)/14:0/22:5(7Z,10Z,13Z,16Z,19Z)); TG(16:1(9Z)/14:0/22:6(4Z,7Z,10Z,13Z,16Z,19Z)); TG(16:1(9Z)/14:0/O-18:0); TG(16:1(9Z)/15:0/16:1(9Z)); TG(16:1(9Z)/15:0/18:1(11Z)); TG(16:1(9Z)/15:0/18:1(9Z)); TG(16:1(9Z)/15:0/20:1(11Z)); TG(16:1(9Z)/15:0/20:3(5Z,8Z,11Z)); TG(16:1(9Z)/15:0/22:1(13Z)); TG(16:1(9Z)/15:0/24:1(15Z)); TG(16:1(9Z)/15:0/18:2(9Z,12Z)); TG(16:1(9Z)/15:0/18:3(6Z,9Z,12Z)); TG(16:1(9Z)/15:0/20:2n6); TG(16:1(9Z)/15:0/20:3n6); TG(16:1(9Z)/15:0/20:4(5Z,8Z,11Z,14Z)); TG(16:1(9Z)/15:0/22:2(13Z,16Z)); TG(16:1(9Z)/15:0/22:4(7Z,10Z,13Z,16Z)); TG(16:1(9Z)/15:0/22:5(4Z,7Z,10Z,13Z,16Z)); TG(16:1(9Z)/15:0/18:3(9Z,12Z,15Z)); TG(16:1(9Z)/15:0/18:4(6Z,9Z,12Z,15Z)); TG(16:1(9Z)/15:0/20:4(8Z,11Z,14Z,17Z)); TG(16:1(9Z)/15:0/20:5(5Z,8Z,11Z,14Z,17Z)); TG(16:1(9Z)/15:0/22:5(7Z,10Z,13Z,16Z,19Z)); TG(16:1(9Z)/15:0/22:6(4Z,7Z,10Z,13Z,16Z,19Z)); TG(16:1(9Z)/15:0/O-18:0); TG(16:1(9Z)/16:0/16:1(9Z)); TG(16:1(9Z)/16:0/18:1(9Z)); TG(16:1(9Z)/16:0/20:1(11Z)); TG(16:1(9Z)/16:0/20:3(5Z,8Z,11Z)); TG(16:1(9Z)/16:0/22:1(13Z)); TG(16:1(9Z)/16:0/24:1(15Z)); TG(16:1(9Z)/16:0/18:2(9Z,12Z)); TG(16:1(9Z)/16:0/18:3(6Z,9Z,12Z)); TG(16:1(9Z)/16:0/20:2n6); TG(16:1(9Z)/16:0/20:3n6); TG(16:1(9Z)/16:0/20:4(5Z,8Z,11Z,14Z)); TG(16:1(9Z)/16:0/22:2(13Z,16Z)); TG(16:1(9Z)/16:0/22:4(7Z,10Z,13Z,16Z)); TG(16:1(9Z)/16:0/22:5(4Z,7Z,10Z,13Z,16Z)); TG(16:1(9Z)/16:0/18:4(6Z,9Z,12Z,15Z)); TG(16:1(9Z)/16:0/20:4(8Z,11Z,14Z,17Z)); TG(16:1(9Z)/16:0/20:5(5Z,8Z,11Z,14Z,17Z)); TG(16:1(9Z)/16:0/22:5(7Z,10Z,13Z,16Z,19Z)); TG(16:1(9Z)/16:0/22:6(4Z,7Z,10Z,13Z,16Z,19Z)); TG(16:1(9Z)/16:0/O-18:0); TG(16:1(9Z)/18:0/16:1(9Z)); TG(16:1(9Z)/18:0/20:3(5Z,8Z,11Z)); TG(16:1(9Z)/18:0/22:1(13Z)); TG(16:1(9Z)/18:0/24:1(15Z)); TG(16:1(9Z)/18:0/18:3(6Z,9Z,12Z)); TG(16:1(9Z)/18:0/20:2n6); TG(16:1(9Z)/18:0/20:3n6); TG(16:1(9Z)/18:0/22:2(13Z,16Z)); TG(16:1(9Z)/18:0/22:4(7Z,10Z,13Z,16Z)); TG(16:1(9Z)/18:0/22:5(4Z,7Z,10Z,13Z,16Z)); TG(16:1(9Z)/18:0/18:3(9Z,12Z,15Z)); TG(16:1(9Z)/18:0/18:4(6Z,9Z,12Z,15Z)); TG(16:1(9Z)/18:0/20:4(8Z,11Z,14Z,17Z)); TG(16:1(9Z)/18:0/20:5(5Z,8Z,11Z,14Z,17Z)); TG(16:1(9Z)/18:0/22:5(7Z,10Z,13Z,16Z,19Z)); TG(16:1(9Z)/18:0/22:6(4Z,7Z,10Z,13Z,16Z,19Z)); TG(16:1(9Z)/18:0/O-18:0); TG(16:1(9Z)/20:0/16:1(9Z)); TG(16:1(9Z)/20:0/18:1(11Z)); TG(16:1(9Z)/20:0/18:1(9Z)); TG(16:1(9Z)/20:0/20:3(5Z,8Z,11Z)); TG(16:1(9Z)/20:0/22:1(13Z)); TG(16:1(9Z)/20:0/24:1(15Z)); TG(16:1(9Z)/20:0/18:2(9Z,12Z)); TG(16:1(9Z)/20:0/18:3(6Z,9Z,12Z)); TG(16:1(9Z)/20:0/20:2n6); TG(16:1(9Z)/20:0/20:3n6); TG(16:1(9Z)/20:0/22:2(13Z,16Z)); TG(16:1(9Z)/20:0/22:4(7Z,10Z,13Z,16Z)); TG(16:1(9Z)/20:0/22:5(4Z,7Z,10Z,13Z,16Z)); TG(16:1(9Z)/20:0/18:3(9Z,12Z,15Z)); TG(16:1(9Z)/20:0/18:4(6Z,9Z,12Z,15Z)); TG(16:1(9Z)/20:0/20:4(8Z,11Z,14Z,17Z)); TG(16:1(9Z)/20:0/20:5(5Z,8Z,11Z,14Z,17Z)); TG(16:1(9Z)/20:0/22:5(7Z,10Z,13Z,16Z,19Z)); TG(16:1(9Z)/20:0/22:6(4Z,7Z,10Z,13Z,16Z,19Z)); TG(16:1(9Z)/20:0/O-18:0); TG(16:1(9Z)/22:0/16:1(9Z)); TG(16:1(9Z)/22:0/18:1(11Z)); TG(16:1(9Z)/22:0/18:1(9Z)); TG(16:1(9Z)/22:0/20:1(11Z)); TG(16:1(9Z)/22:0/20:3(5Z,8Z,11Z)); TG(16:1(9Z)/22:0/22:1(13Z)); TG(16:1(9Z)/22:0/24:1(15Z)); TG(16:1(9Z)/22:0/18:2(9Z,12Z)); TG(16:1(9Z)/22:0/18:3(6Z,9Z,12Z)); TG(16:1(9Z)/22:0/20:2n6); TG(16:1(9Z)/22:0/20:3n6); TG(16:1(9Z)/22:0/20:4(5Z,8Z,11Z,14Z)); TG(16:1(9Z)/22:0/22:2(13Z,16Z)); TG(16:1(9Z)/22:0/22:4(7Z,10Z,13Z,16Z)); TG(16:1(9Z)/22:0/22:5(4Z,7Z,10Z,13Z,16Z)); TG(16:1(9Z)/22:0/18:3(9Z,12Z,15Z)); TG(16:1(9Z)/22:0/18:4(6Z,9Z,12Z,15Z)); TG(16:1(9Z)/22:0/20:4(8Z,11Z,14Z,17Z)); TG(16:1(9Z)/22:0/20:5(5Z,8Z,11Z,14Z,17Z)); TG(16:1(9Z)/22:0/22:5(7Z,10Z,13Z,16Z,19Z)); TG(16:1(9Z)/22:0/22:6(4Z,7Z,10Z,13Z,16Z,19Z)); TG(16:1(9Z)/22:0/O-18:0); TG(16:1(9Z)/24:0/16:1(9Z)); TG(16:1(9Z)/24:0/18:1(11Z)); TG(16:1(9Z)/24:0/18:1(9Z)); TG(16:1(9Z)/24:0/20:1(11Z)); TG(16:1(9Z)/24:0/20:3(5Z,8Z,11Z)); TG(16:1(9Z)/24:0/22:1(13Z)); TG(16:1(9Z)/24:0/24:1(15Z)); TG(16:1(9Z)/24:0/18:2(9Z,12Z)); TG(16:1(9Z)/24:0/18:3(6Z,9Z,12Z)); TG(16:1(9Z)/24:0/20:2n6); TG(16:1(9Z)/24:0/20:3n6); TG(16:1(9Z)/24:0/20:4(5Z,8Z,11Z,14Z)); TG(16:1(9Z)/24:0/22:2(13Z,16Z)); TG(16:1(9Z)/24:0/22:4(7Z,10Z,13Z,16Z)); TG(16:1(9Z)/24:0/22:5(4Z,7Z,10Z,13Z,16Z)); TG(16:1(9Z)/24:0/18:3(9Z,12Z,15Z)); TG(16:1(9Z)/24:0/18:4(6Z,9Z,12Z,15Z)); TG(16:1(9Z)/24:0/20:4(8Z,11Z,14Z,17Z)); TG(16:1(9Z)/24:0/20:5(5Z,8Z,11Z,14Z,17Z)); TG(16:1(9Z)/24:0/22:5(7Z,10Z,13Z,16Z,19Z)); TG(16:1(9Z)/24:0/22:6(4Z,7Z,10Z,13Z,16Z,19Z)); TG(16:1(9Z)/24:0/O-18:0); TG(16:1(9Z)/14:1(9Z)/16:1(9Z)); TG(16:1(9Z)/14:1(9Z)/18:1(11Z)); TG(16:1(9Z)/14:1(9Z)/18:1(9Z)); TG(16:1(9Z)/14:1(9Z)/20:1(11Z)); TG(16:1(9Z)/14:1(9Z)/20:3(5Z,8Z,11Z)); TG(16:1(9Z)/14:1(9Z)/22:1(13Z)); TG(16:1(9Z)/14:1(9Z)/24:1(15Z)); TG(16:1(9Z)/14:1(9Z)/18:2(9Z,12Z)); TG(16:1(9Z)/14:1(9Z)/18:3(6Z,9Z,12Z)); TG(16:1(9Z)/14:1(9Z)/20:2n6); TG(16:1(9Z)/14:1(9Z)/20:3n6); TG(16:1(9Z)/14:1(9Z)/20:4(5Z,8Z,11Z,14Z)); TG(16:1(9Z)/14:1(9Z)/22:2(13Z,16Z)); TG(16:1(9Z)/14:1(9Z)/22:4(7Z,10Z,13Z,16Z)); TG(16:1(9Z)/14:1(9Z)/22:5(4Z,7Z,10Z,13Z,16Z)); TG(16:1(9Z)/14:1(9Z)/18:3(9Z,12Z,15Z)); TG(16:1(9Z)/14:1(9Z)/18:4(6Z,9Z,12Z,15Z)); TG(16:1(9Z)/14:1(9Z)/20:4(8Z,11Z,14Z,17Z)); TG(16:1(9Z)/14:1(9Z)/20:5(5Z,8Z,11Z,14Z,17Z)); TG(16:1(9Z)/14:1(9Z)/22:5(7Z,10Z,13Z,16Z,19Z)); TG(16:1(9Z)/14:1(9Z)/22:6(4Z,7Z,10Z,13Z,16Z,19Z)); TG(16:1(9Z)/14:1(9Z)/O-18:0); TG(16:1(9Z)/16:1(9Z)/18:1(11Z)); TG(16:1(9Z)/16:1(9Z)/20:3(5Z,8Z,11Z)); TG(16:1(9Z)/16:1(9Z)/22:1(13Z)); TG(16:1(9Z)/16:1(9Z)/24:1(15Z)); TG(16:1(9Z)/16:1(9Z)/18:3(6Z,9Z,12Z)); TG(16:1(9Z)/16:1(9Z)/20:2n6); TG(16:1(9Z)/16:1(9Z)/20:3n6); TG(16:1(9Z)/16:1(9Z)/22:2(13Z,16Z)); TG(16:1(9Z)/16:1(9Z)/22:4(7Z,10Z,13Z,16Z)); TG(16:1(9Z)/16:1(9Z)/22:5(4Z,7Z,10Z,13Z,16Z)); TG(16:1(9Z)/16:1(9Z)/18:3(9Z,12Z,15Z)); TG(16:1(9Z)/16:1(9Z)/18:4(6Z,9Z,12Z,15Z)); TG(16:1(9Z)/16:1(9Z)/20:4(8Z,11Z,14Z,17Z)); TG(16:1(9Z)/16:1(9Z)/20:5(5Z,8Z,11Z,14Z,17Z)); TG(16:1(9Z)/16:1(9Z)/22:5(7Z,10Z,13Z,16Z,19Z)); TG(16:1(9Z)/16:1(9Z)/22:6(4Z,7Z,10Z,13Z,16Z,19Z)); TG(16:1(9Z)/16:1(9Z)/O-18:0); TG(16:1(9Z)/18:1(11Z)/16:1(9Z)); TG(16:1(9Z)/18:1(11Z)/18:1(11Z)); TG(16:1(9Z)/18:1(11Z)/18:1(9Z)); TG(16:1(9Z)/18:1(11Z)/20:1(11Z)); TG(16:1(9Z)/18:1(11Z)/20:3(5Z,8Z,11Z)); TG(16:1(9Z)/18:1(11Z)/22:1(13Z)); TG(16:1(9Z)/18:1(11Z)/24:1(15Z)); TG(16:1(9Z)/18:1(11Z)/18:2(9Z,12Z)); TG(16:1(9Z)/18:1(11Z)/18:3(6Z,9Z,12Z)); TG(16:1(9Z)/18:1(11Z)/20:2n6); TG(16:1(9Z)/18:1(11Z)/20:3n6); TG(16:1(9Z)/18:1(11Z)/20:4(5Z,8Z,11Z,14Z)); TG(16:1(9Z)/18:1(11Z)/22:2(13Z,16Z)); TG(16:1(9Z)/18:1(11Z)/22:4(7Z,10Z,13Z,16Z)); TG(16:1(9Z)/18:1(11Z)/22:5(4Z,7Z,10Z,13Z,16Z)); TG(16:1(9Z)/18:1(11Z)/18:3(9Z,12Z,15Z)); TG(16:1(9Z)/18:1(11Z)/18:4(6Z,9Z,12Z,15Z)); TG(16:1(9Z)/18:1(11Z)/20:4(8Z,11Z,14Z,17Z)); TG(16:1(9Z)/18:1(11Z)/20:5(5Z,8Z,11Z,14Z,17Z)); TG(16:1(9Z)/18:1(11Z)/22:5(7Z,10Z,13Z,16Z,19Z)); TG(16:1(9Z)/18:1(11Z)/22:6(4Z,7Z,10Z,13Z,16Z,19Z)); TG(16:1(9Z)/18:1(11Z)/O-18:0); TG(16:1(9Z)/18:1(9Z)/16:1(9Z)); TG(16:1(9Z)/18:1(9Z)/18:1(11Z)); TG(16:1(9Z)/18:1(9Z)/20:3(5Z,8Z,11Z)); TG(16:1(9Z)/18:1(9Z)/22:1(13Z)); TG(16:1(9Z)/18:1(9Z)/24:1(15Z)); TG(16:1(9Z)/18:1(9Z)/18:3(6Z,9Z,12Z)); TG(16:1(9Z)/18:1(9Z)/20:2n6); TG(16:1(9Z)/18:1(9Z)/20:3n6); TG(16:1(9Z)/18:1(9Z)/22:2(13Z,16Z)); TG(16:1(9Z)/18:1(9Z)/22:4(7Z,10Z,13Z,16Z)); TG(16:1(9Z)/18:1(9Z)/22:5(4Z,7Z,10Z,13Z,16Z)); TG(16:1(9Z)/18:1(9Z)/18:3(9Z,12Z,15Z)); TG(16:1(9Z)/18:1(9Z)/18:4(6Z,9Z,12Z,15Z)); TG(16:1(9Z)/18:1(9Z)/20:4(8Z,11Z,14Z,17Z)); TG(16:1(9Z)/18:1(9Z)/20:5(5Z,8Z,11Z,14Z,17Z)); TG(16:1(9Z)/18:1(9Z)/22:5(7Z,10Z,13Z,16Z,19Z)); TG(16:1(9Z)/18:1(9Z)/22:6(4Z,7Z,10Z,13Z,16Z,19Z)); TG(16:1(9Z)/18:1(9Z)/O-18:0); TG(16:1(9Z)/20:1(11Z)/16:1(9Z)); TG(16:1(9Z)/20:1(11Z)/18:1(11Z)); TG(16:1(9Z)/20:1(11Z)/18:1(9Z)); TG(16:1(9Z)/20:1(11Z)/20:3(5Z,8Z,11Z)); TG(16:1(9Z)/20:1(11Z)/22:1(13Z)); TG(16:1(9Z)/20:1(11Z)/24:1(15Z)); TG(16:1(9Z)/20:1(11Z)/18:2(9Z,12Z)); TG(16:1(9Z)/20:1(11Z)/18:3(6Z,9Z,12Z)); TG(16:1(9Z)/20:1(11Z)/20:2n6); TG(16:1(9Z)/20:1(11Z)/20:3n6); TG(16:1(9Z)/20:1(11Z)/22:2(13Z,16Z)); TG(16:1(9Z)/20:1(11Z)/22:4(7Z,10Z,13Z,16Z)); TG(16:1(9Z)/20:1(11Z)/22:5(4Z,7Z,10Z,13Z,16Z)); TG(16:1(9Z)/20:1(11Z)/18:3(9Z,12Z,15Z)); TG(16:1(9Z)/20:1(11Z)/18:4(6Z,9Z,12Z,15Z)); TG(16:1(9Z)/20:1(11Z)/20:4(8Z,11Z,14Z,17Z)); TG(16:1(9Z)/20:1(11Z)/20:5(5Z,8Z,11Z,14Z,17Z)); TG(16:1(9Z)/20:1(11Z)/22:5(7Z,10Z,13Z,16Z,19Z)); TG(16:1(9Z)/20:1(11Z)/22:6(4Z,7Z,10Z,13Z,16Z,19Z)); TG(16:1(9Z)/20:1(11Z)/O-18:0); TG(16:1(9Z)/20:3(5Z,8Z,11Z)/16:1(9Z)); TG(16:1(9Z)/20:3(5Z,8Z,11Z)/18:1(11Z)); TG(16:1(9Z)/20:3(5Z,8Z,11Z)/18:1(9Z)); TG(16:1(9Z)/20:3(5Z,8Z,11Z)/20:1(11Z)); TG(16:1(9Z)/20:3(5Z,8Z,11Z)/20:3(5Z,8Z,11Z)); TG(16:1(9Z)/20:3(5Z,8Z,11Z)/22:1(13Z)); TG(16:1(9Z)/20:3(5Z,8Z,11Z)/24:1(15Z)); TG(16:1(9Z)/20:3(5Z,8Z,11Z)/18:2(9Z,12Z)); TG(16:1(9Z)/20:3(5Z,8Z,11Z)/18:3(6Z,9Z,12Z)); TG(16:1(9Z)/20:3(5Z,8Z,11Z)/20:2n6); TG(16:1(9Z)/20:3(5Z,8Z,11Z)/20:3n6); TG(16:1(9Z)/20:3(5Z,8Z,11Z)/20:4(5Z,8Z,11Z,14Z)); TG(16:1(9Z)/20:3(5Z,8Z,11Z)/22:2(13Z,16Z)); TG(16:1(9Z)/20:3(5Z,8Z,11Z)/22:4(7Z,10Z,13Z,16Z)); TG(16:1(9Z)/20:3(5Z,8Z,11Z)/22:5(4Z,7Z,10Z,13Z,16Z)); TG(16:1(9Z)/20:3(5Z,8Z,11Z)/18:3(9Z,12Z,15Z)); TG(16:1(9Z)/20:3(5Z,8Z,11Z)/18:4(6Z,9Z,12Z,15Z)); TG(16:1(9Z)/20:3(5Z,8Z,11Z)/20:4(8Z,11Z,14Z,17Z)); TG(16:1(9Z)/20:3(5Z,8Z,11Z)/20:5(5Z,8Z,11Z,14Z,17Z)); TG(16:1(9Z)/20:3(5Z,8Z,11Z)/22:5(7Z,10Z,13Z,16Z,19Z)); TG(16:1(9Z)/20:3(5Z,8Z,11Z)/22:6(4Z,7Z,10Z,13Z,16Z,19Z)); TG(16:1(9Z)/20:3(5Z,8Z,11Z)/O-18:0); TG(16:1(9Z)/22:1(13Z)/16:1(9Z)); TG(16:1(9Z)/22:1(13Z)/18:1(11Z)); TG(16:1(9Z)/22:1(13Z)/18:1(9Z)); TG(16:1(9Z)/22:1(13Z)/20:1(11Z)); TG(16:1(9Z)/22:1(13Z)/20:3(5Z,8Z,11Z)); TG(16:1(9Z)/22:1(13Z)/22:1(13Z)); TG(16:1(9Z)/22:1(13Z)/24:1(15Z)); TG(16:1(9Z)/22:1(13Z)/18:2(9Z,12Z)); TG(16:1(9Z)/22:1(13Z)/18:3(6Z,9Z,12Z)); TG(16:1(9Z)/22:1(13Z)/20:2n6); TG(16:1(9Z)/22:1(13Z)/20:3n6); TG(16:1(9Z)/22:1(13Z)/20:4(5Z,8Z,11Z,14Z)); TG(16:1(9Z)/22:1(13Z)/22:2(13Z,16Z)); TG(16:1(9Z)/22:1(13Z)/22:4(7Z,10Z,13Z,16Z)); TG(16:1(9Z)/22:1(13Z)/22:5(4Z,7Z,10Z,13Z,16Z)); TG(16:1(9Z)/22:1(13Z)/18:3(9Z,12Z,15Z)); TG(16:1(9Z)/22:1(13Z)/18:4(6Z,9Z,12Z,15Z)); TG(16:1(9Z)/22:1(13Z)/20:4(8Z,11Z,14Z,17Z)); TG(16:1(9Z)/22:1(13Z)/20:5(5Z,8Z,11Z,14Z,17Z)); TG(16:1(9Z)/22:1(13Z)/22:5(7Z,10Z,13Z,16Z,19Z)); TG(16:1(9Z)/22:1(13Z)/22:6(4Z,7Z,10Z,13Z,16Z,19Z)); TG(16:1(9Z)/22:1(13Z)/O-18:0); TG(16:1(9Z)/24:1(15Z)/16:1(9Z)); TG(16:1(9Z)/24:1(15Z)/18:1(11Z)); TG(16:1(9Z)/24:1(15Z)/18:1(9Z)); TG(16:1(9Z)/24:1(15Z)/20:1(11Z)); TG(16:1(9Z)/24:1(15Z)/20:3(5Z,8Z,11Z)); TG(16:1(9Z)/24:1(15Z)/22:1(13Z)); TG(16:1(9Z)/24:1(15Z)/24:1(15Z)); TG(16:1(9Z)/24:1(15Z)/18:2(9Z,12Z)); TG(16:1(9Z)/24:1(15Z)/18:3(6Z,9Z,12Z)); TG(16:1(9Z)/24:1(15Z)/20:2n6); TG(16:1(9Z)/24:1(15Z)/20:3n6); TG(16:1(9Z)/24:1(15Z)/20:4(5Z,8Z,11Z,14Z)); TG(16:1(9Z)/24:1(15Z)/22:2(13Z,16Z)); TG(16:1(9Z)/24:1(15Z)/22:4(7Z,10Z,13Z,16Z)); TG(16:1(9Z)/24:1(15Z)/22:5(4Z,7Z,10Z,13Z,16Z)); TG(16:1(9Z)/24:1(15Z)/18:3(9Z,12Z,15Z)); TG(16:1(9Z)/24:1(15Z)/18:4(6Z,9Z,12Z,15Z)); TG(16:1(9Z)/24:1(15Z)/20:4(8Z,11Z,14Z,17Z)); TG(16:1(9Z)/24:1(15Z)/20:5(5Z,8Z,11Z,14Z,17Z)); TG(16:1(9Z)/24:1(15Z)/22:5(7Z,10Z,13Z,16Z,19Z)); TG(16:1(9Z)/24:1(15Z)/22:6(4Z,7Z,10Z,13Z,16Z,19Z)); TG(16:1(9Z)/24:1(15Z)/O-18:0); TG(16:1(9Z)/18:2(9Z,12Z)/16:1(9Z)); TG(16:1(9Z)/18:2(9Z,12Z)/18:1(11Z)); TG(16:1(9Z)/18:2(9Z,12Z)/18:1(9Z)); TG(16:1(9Z)/18:2(9Z,12Z)/20:3(5Z,8Z,11Z)); TG(16:1(9Z)/18:2(9Z,12Z)/22:1(13Z)); TG(16:1(9Z)/18:2(9Z,12Z)/24:1(15Z)); TG(16:1(9Z)/18:2(9Z,12Z)/18:3(6Z,9Z,12Z)); TG(16:1(9Z)/18:2(9Z,12Z)/20:2n6); TG(16:1(9Z)/18:2(9Z,12Z)/20:3n6); TG(16:1(9Z)/18:2(9Z,12Z)/22:2(13Z,16Z)); TG(16:1(9Z)/18:2(9Z,12Z)/22:4(7Z,10Z,13Z,16Z)); TG(16:1(9Z)/18:2(9Z,12Z)/22:5(4Z,7Z,10Z,13Z,16Z)); TG(16:1(9Z)/18:2(9Z,12Z)/18:3(9Z,12Z,15Z)); TG(16:1(9Z)/18:2(9Z,12Z)/18:4(6Z,9Z,12Z,15Z)); TG(16:1(9Z)/18:2(9Z,12Z)/20:4(8Z,11Z,14Z,17Z)); TG(16:1(9Z)/18:2(9Z,12Z)/20:5(5Z,8Z,11Z,14Z,17Z)); TG(16:1(9Z)/18:2(9Z,12Z)/22:5(7Z,10Z,13Z,16Z,19Z)); TG(16:1(9Z)/18:2(9Z,12Z)/22:6(4Z,7Z,10Z,13Z,16Z,19Z)); TG(16:1(9Z)/18:2(9Z,12Z)/O-18:0); TG(16:1(9Z)/18:3(6Z,9Z,12Z)/16:1(9Z)); TG(16:1(9Z)/18:3(6Z,9Z,12Z)/18:1(11Z)); TG(16:1(9Z)/18:3(6Z,9Z,12Z)/18:1(9Z)); TG(16:1(9Z)/18:3(6Z,9Z,12Z)/20:1(11Z)); TG(16:1(9Z)/18:3(6Z,9Z,12Z)/20:3(5Z,8Z,11Z)); TG(16:1(9Z)/18:3(6Z,9Z,12Z)/22:1(13Z)); TG(16:1(9Z)/18:3(6Z,9Z,12Z)/24:1(15Z)); TG(16:1(9Z)/18:3(6Z,9Z,12Z)/18:2(9Z,12Z)); TG(16:1(9Z)/18:3(6Z,9Z,12Z)/18:3(6Z,9Z,12Z)); TG(16:1(9Z)/18:3(6Z,9Z,12Z)/20:2n6); TG(16:1(9Z)/18:3(6Z,9Z,12Z)/20:3n6); TG(16:1(9Z)/18:3(6Z,9Z,12Z)/20:4(5Z,8Z,11Z,14Z)); TG(16:1(9Z)/18:3(6Z,9Z,12Z)/22:2(13Z,16Z)); TG(16:1(9Z)/18:3(6Z,9Z,12Z)/22:4(7Z,10Z,13Z,16Z)); TG(16:1(9Z)/18:3(6Z,9Z,12Z)/22:5(4Z,7Z,10Z,13Z,16Z)); TG(16:1(9Z)/18:3(6Z,9Z,12Z)/18:3(9Z,12Z,15Z)); TG(16:1(9Z)/18:3(6Z,9Z,12Z)/18:4(6Z,9Z,12Z,15Z)); TG(16:1(9Z)/18:3(6Z,9Z,12Z)/20:4(8Z,11Z,14Z,17Z)); TG(16:1(9Z)/18:3(6Z,9Z,12Z)/20:5(5Z,8Z,11Z,14Z,17Z)); TG(16:1(9Z)/18:3(6Z,9Z,12Z)/22:5(7Z,10Z,13Z,16Z,19Z)); TG(16:1(9Z)/18:3(6Z,9Z,12Z)/22:6(4Z,7Z,10Z,13Z,16Z,19Z)); TG(16:1(9Z)/18:3(6Z,9Z,12Z)/O-18:0); TG(16:1(9Z)/20:2n6/16:1(9Z)); TG(16:1(9Z)/20:2n6/18:1(11Z)); TG(16:1(9Z)/20:2n6/18:1(9Z)); TG(16:1(9Z)/20:2n6/20:1(11Z)); TG(16:1(9Z)/20:2n6/20:3(5Z,8Z,11Z)); TG(16:1(9Z)/20:2n6/22:1(13Z)); TG(16:1(9Z)/20:2n6/24:1(15Z)); TG(16:1(9Z)/20:2n6/18:2(9Z,12Z)); TG(16:1(9Z)/20:2n6/18:3(6Z,9Z,12Z)); TG(16:1(9Z)/20:2n6/20:2n6); TG(16:1(9Z)/20:2n6/20:3n6); TG(16:1(9Z)/20:2n6/20:4(5Z,8Z,11Z,14Z)); TG(16:1(9Z)/20:2n6/22:2(13Z,16Z)); TG(16:1(9Z)/20:2n6/22:4(7Z,10Z,13Z,16Z)); TG(16:1(9Z)/20:2n6/22:5(4Z,7Z,10Z,13Z,16Z)); TG(16:1(9Z)/20:2n6/18:3(9Z,12Z,15Z)); TG(16:1(9Z)/20:2n6/18:4(6Z,9Z,12Z,15Z)); TG(16:1(9Z)/20:2n6/20:4(8Z,11Z,14Z,17Z)); TG(16:1(9Z)/20:2n6/20:5(5Z,8Z,11Z,14Z,17Z)); TG(16:1(9Z)/20:2n6/22:5(7Z,10Z,13Z,16Z,19Z)); TG(16:1(9Z)/20:2n6/22:6(4Z,7Z,10Z,13Z,16Z,19Z)); TG(16:1(9Z)/20:2n6/O-18:0); TG(16:1(9Z)/20:3n6/16:1(9Z)); TG(16:1(9Z)/20:3n6/18:1(11Z)); TG(16:1(9Z)/20:3n6/18:1(9Z)); TG(16:1(9Z)/20:3n6/20:1(11Z)); TG(16:1(9Z)/20:3n6/20:3(5Z,8Z,11Z)); TG(16:1(9Z)/20:3n6/22:1(13Z)); TG(16:1(9Z)/20:3n6/24:1(15Z)); TG(16:1(9Z)/20:3n6/18:2(9Z,12Z)); TG(16:1(9Z)/20:3n6/18:3(6Z,9Z,12Z)); TG(16:1(9Z)/20:3n6/20:2n6); TG(16:1(9Z)/20:3n6/20:3n6); TG(16:1(9Z)/20:3n6/20:4(5Z,8Z,11Z,14Z)); TG(16:1(9Z)/20:3n6/22:2(13Z,16Z)); TG(16:1(9Z)/20:3n6/22:4(7Z,10Z,13Z,16Z)); TG(16:1(9Z)/20:3n6/22:5(4Z,7Z,10Z,13Z,16Z)); TG(16:1(9Z)/20:3n6/18:3(9Z,12Z,15Z)); TG(16:1(9Z)/20:3n6/18:4(6Z,9Z,12Z,15Z)); TG(16:1(9Z)/20:3n6/20:4(8Z,11Z,14Z,17Z)); TG(16:1(9Z)/20:3n6/20:5(5Z,8Z,11Z,14Z,17Z)); TG(16:1(9Z)/20:3n6/22:5(7Z,10Z,13Z,16Z,19Z)); TG(16:1(9Z)/20:3n6/22:6(4Z,7Z,10Z,13Z,16Z,19Z)); TG(16:1(9Z)/20:3n6/O-18:0); TG(16:1(9Z)/20:4(5Z,8Z,11Z,14Z)/16:1(9Z)); TG(16:1(9Z)/20:4(5Z,8Z,11Z,14Z)/18:1(11Z)); TG(16:1(9Z)/20:4(5Z,8Z,11Z,14Z)/18:1(9Z)); TG(16:1(9Z)/20:4(5Z,8Z,11Z,14Z)/20:1(11Z)); TG(16:1(9Z)/20:4(5Z,8Z,11Z,14Z)/20:3(5Z,8Z,11Z)); TG(16:1(9Z)/20:4(5Z,8Z,11Z,14Z)/22:1(13Z)); TG(16:1(9Z)/20:4(5Z,8Z,11Z,14Z)/24:1(15Z)); TG(16:1(9Z)/20:4(5Z,8Z,11Z,14Z)/18:2(9Z,12Z)); TG(16:1(9Z)/20:4(5Z,8Z,11Z,14Z)/18:3(6Z,9Z,12Z)); TG(16:1(9Z)/20:4(5Z,8Z,11Z,14Z)/20:2n6); TG(16:1(9Z)/20:4(5Z,8Z,11Z,14Z)/20:3n6); TG(16:1(9Z)/20:4(5Z,8Z,11Z,14Z)/22:2(13Z,16Z)); TG(16:1(9Z)/20:4(5Z,8Z,11Z,14Z)/22:4(7Z,10Z,13Z,16Z)); TG(16:1(9Z)/20:4(5Z,8Z,11Z,14Z)/22:5(4Z,7Z,10Z,13Z,16Z)); TG(16:1(9Z)/20:4(5Z,8Z,11Z,14Z)/18:3(9Z,12Z,15Z)); TG(16:1(9Z)/20:4(5Z,8Z,11Z,14Z)/18:4(6Z,9Z,12Z,15Z)); TG(16:1(9Z)/20:4(5Z,8Z,11Z,14Z)/20:4(8Z,11Z,14Z,17Z)); TG(16:1(9Z)/20:4(5Z,8Z,11Z,14Z)/20:5(5Z,8Z,11Z,14Z,17Z)); TG(16:1(9Z)/20:4(5Z,8Z,11Z,14Z)/22:5(7Z,10Z,13Z,16Z,19Z)); TG(16:1(9Z)/20:4(5Z,8Z,11Z,14Z)/22:6(4Z,7Z,10Z,13Z,16Z,19Z)); TG(16:1(9Z)/20:4(5Z,8Z,11Z,14Z)/O-18:0); TG(16:1(9Z)/22:2(13Z,16Z)/16:1(9Z)); TG(16:1(9Z)/22:2(13Z,16Z)/18:1(11Z)); TG(16:1(9Z)/22:2(13Z,16Z)/18:1(9Z)); TG(16:1(9Z)/22:2(13Z,16Z)/20:1(11Z)); TG(16:1(9Z)/22:2(13Z,16Z)/20:3(5Z,8Z,11Z)); TG(16:1(9Z)/22:2(13Z,16Z)/22:1(13Z)); TG(16:1(9Z)/22:2(13Z,16Z)/24:1(15Z)); TG(16:1(9Z)/22:2(13Z,16Z)/18:2(9Z,12Z)); TG(16:1(9Z)/22:2(13Z,16Z)/18:3(6Z,9Z,12Z)); TG(16:1(9Z)/22:2(13Z,16Z)/20:2n6); TG(16:1(9Z)/22:2(13Z,16Z)/20:3n6); TG(16:1(9Z)/22:2(13Z,16Z)/20:4(5Z,8Z,11Z,14Z)); TG(16:1(9Z)/22:2(13Z,16Z)/22:2(13Z,16Z)); TG(16:1(9Z)/22:2(13Z,16Z)/22:4(7Z,10Z,13Z,16Z)); TG(16:1(9Z)/22:2(13Z,16Z)/22:5(4Z,7Z,10Z,13Z,16Z)); TG(16:1(9Z)/22:2(13Z,16Z)/18:3(9Z,12Z,15Z)); TG(16:1(9Z)/22:2(13Z,16Z)/18:4(6Z,9Z,12Z,15Z)); TG(16:1(9Z)/22:2(13Z,16Z)/20:4(8Z,11Z,14Z,17Z)); TG(16:1(9Z)/22:2(13Z,16Z)/20:5(5Z,8Z,11Z,14Z,17Z)); TG(16:1(9Z)/22:2(13Z,16Z)/22:5(7Z,10Z,13Z,16Z,19Z)); TG(16:1(9Z)/22:2(13Z,16Z)/22:6(4Z,7Z,10Z,13Z,16Z,19Z)); TG(16:1(9Z)/22:2(13Z,16Z)/O-18:0); TG(16:1(9Z)/22:4(7Z,10Z,13Z,16Z)/16:1(9Z)); TG(16:1(9Z)/22:4(7Z,10Z,13Z,16Z)/18:1(11Z)); TG(16:1(9Z)/22:4(7Z,10Z,13Z,16Z)/18:1(9Z)); TG(16:1(9Z)/22:4(7Z,10Z,13Z,16Z)/20:1(11Z)); TG(16:1(9Z)/22:4(7Z,10Z,13Z,16Z)/20:3(5Z,8Z,11Z)); TG(16:1(9Z)/22:4(7Z,10Z,13Z,16Z)/22:1(13Z)); TG(16:1(9Z)/22:4(7Z,10Z,13Z,16Z)/24:1(15Z)); TG(16:1(9Z)/22:4(7Z,10Z,13Z,16Z)/18:2(9Z,12Z)); TG(16:1(9Z)/22:4(7Z,10Z,13Z,16Z)/18:3(6Z,9Z,12Z)); TG(16:1(9Z)/22:4(7Z,10Z,13Z,16Z)/20:2n6); TG(16:1(9Z)/22:4(7Z,10Z,13Z,16Z)/20:3n6); TG(16:1(9Z)/22:4(7Z,10Z,13Z,16Z)/20:4(5Z,8Z,11Z,14Z)); TG(16:1(9Z)/22:4(7Z,10Z,13Z,16Z)/22:2(13Z,16Z)); TG(16:1(9Z)/22:4(7Z,10Z,13Z,16Z)/22:4(7Z,10Z,13Z,16Z)); TG(16:1(9Z)/22:4(7Z,10Z,13Z,16Z)/22:5(4Z,7Z,10Z,13Z,16Z)); TG(16:1(9Z)/22:4(7Z,10Z,13Z,16Z)/18:3(9Z,12Z,15Z)); TG(16:1(9Z)/22:4(7Z,10Z,13Z,16Z)/18:4(6Z,9Z,12Z,15Z)); TG(16:1(9Z)/22:4(7Z,10Z,13Z,16Z)/20:4(8Z,11Z,14Z,17Z)); TG(16:1(9Z)/22:4(7Z,10Z,13Z,16Z)/20:5(5Z,8Z,11Z,14Z,17Z)); TG(16:1(9Z)/22:4(7Z,10Z,13Z,16Z)/22:5(7Z,10Z,13Z,16Z,19Z)); TG(16:1(9Z)/22:4(7Z,10Z,13Z,16Z)/22:6(4Z,7Z,10Z,13Z,16Z,19Z)); TG(16:1(9Z)/22:4(7Z,10Z,13Z,16Z)/O-18:0); TG(16:1(9Z)/22:5(4Z,7Z,10Z,13Z,16Z)/16:1(9Z)); TG(16:1(9Z)/22:5(4Z,7Z,10Z,13Z,16Z)/18:1(11Z)); TG(16:1(9Z)/22:5(4Z,7Z,10Z,13Z,16Z)/18:1(9Z)); TG(16:1(9Z)/22:5(4Z,7Z,10Z,13Z,16Z)/20:1(11Z)); TG(16:1(9Z)/22:5(4Z,7Z,10Z,13Z,16Z)/20:3(5Z,8Z,11Z)); TG(16:1(9Z)/22:5(4Z,7Z,10Z,13Z,16Z)/22:1(13Z)); TG(16:1(9Z)/22:5(4Z,7Z,10Z,13Z,16Z)/24:1(15Z)); TG(16:1(9Z)/22:5(4Z,7Z,10Z,13Z,16Z)/18:2(9Z,12Z)); TG(16:1(9Z)/22:5(4Z,7Z,10Z,13Z,16Z)/18:3(6Z,9Z,12Z)); TG(16:1(9Z)/22:5(4Z,7Z,10Z,13Z,16Z)/20:2n6); TG(16:1(9Z)/22:5(4Z,7Z,10Z,13Z,16Z)/20:3n6); TG(16:1(9Z)/22:5(4Z,7Z,10Z,13Z,16Z)/20:4(5Z,8Z,11Z,14Z)); TG(16:1(9Z)/22:5(4Z,7Z,10Z,13Z,16Z)/22:2(13Z,16Z)); TG(16:1(9Z)/22:5(4Z,7Z,10Z,13Z,16Z)/22:4(7Z,10Z,13Z,16Z)); TG(16:1(9Z)/22:5(4Z,7Z,10Z,13Z,16Z)/22:5(4Z,7Z,10Z,13Z,16Z)); TG(16:1(9Z)/22:5(4Z,7Z,10Z,13Z,16Z)/18:3(9Z,12Z,15Z)); TG(16:1(9Z)/22:5(4Z,7Z,10Z,13Z,16Z)/18:4(6Z,9Z,12Z,15Z)); TG(16:1(9Z)/22:5(4Z,7Z,10Z,13Z,16Z)/20:4(8Z,11Z,14Z,17Z)); TG(16:1(9Z)/22:5(4Z,7Z,10Z,13Z,16Z)/20:5(5Z,8Z,11Z,14Z,17Z)); TG(16:1(9Z)/22:5(4Z,7Z,10Z,13Z,16Z)/22:5(7Z,10Z,13Z,16Z,19Z)); TG(16:1(9Z)/22:5(4Z,7Z,10Z,13Z,16Z)/22:6(4Z,7Z,10Z,13Z,16Z,19Z)); TG(16:1(9Z)/22:5(4Z,7Z,10Z,13Z,16Z)/O-18:0); TG(16:1(9Z)/18:3(9Z,12Z,15Z)/16:1(9Z)); TG(16:1(9Z)/18:3(9Z,12Z,15Z)/18:1(11Z)); TG(16:1(9Z)/18:3(9Z,12Z,15Z)/18:1(9Z)); TG(16:1(9Z)/18:3(9Z,12Z,15Z)/20:1(11Z)); TG(16:1(9Z)/18:3(9Z,12Z,15Z)/20:3(5Z,8Z,11Z)); TG(16:1(9Z)/18:3(9Z,12Z,15Z)/22:1(13Z)); TG(16:1(9Z)/18:3(9Z,12Z,15Z)/24:1(15Z)); TG(16:1(9Z)/18:3(9Z,12Z,15Z)/18:2(9Z,12Z)); TG(16:1(9Z)/18:3(9Z,12Z,15Z)/18:3(6Z,9Z,12Z)); TG(16:1(9Z)/18:3(9Z,12Z,15Z)/20:2n6); TG(16:1(9Z)/18:3(9Z,12Z,15Z)/20:3n6); TG(16:1(9Z)/18:3(9Z,12Z,15Z)/20:4(5Z,8Z,11Z,14Z)); TG(16:1(9Z)/18:3(9Z,12Z,15Z)/22:2(13Z,16Z)); TG(16:1(9Z)/18:3(9Z,12Z,15Z)/22:4(7Z,10Z,13Z,16Z)); TG(16:1(9Z)/18:3(9Z,12Z,15Z)/22:5(4Z,7Z,10Z,13Z,16Z)); TG(16:1(9Z)/18:3(9Z,12Z,15Z)/18:3(9Z,12Z,15Z)); TG(16:1(9Z)/18:3(9Z,12Z,15Z)/18:4(6Z,9Z,12Z,15Z)); TG(16:1(9Z)/18:3(9Z,12Z,15Z)/20:4(8Z,11Z,14Z,17Z)); TG(16:1(9Z)/18:3(9Z,12Z,15Z)/20:5(5Z,8Z,11Z,14Z,17Z)); TG(16:1(9Z)/18:3(9Z,12Z,15Z)/22:5(7Z,10Z,13Z,16Z,19Z)); TG(16:1(9Z)/18:3(9Z,12Z,15Z)/22:6(4Z,7Z,10Z,13Z,16Z,19Z)); TG(16:1(9Z)/18:3(9Z,12Z,15Z)/O-18:0); TG(16:1(9Z)/18:4(6Z,9Z,12Z,15Z)/16:1(9Z)); TG(16:1(9Z)/18:4(6Z,9Z,12Z,15Z)/18:1(11Z)); TG(16:1(9Z)/18:4(6Z,9Z,12Z,15Z)/18:1(9Z)); TG(16:1(9Z)/18:4(6Z,9Z,12Z,15Z)/20:1(11Z)); TG(16:1(9Z)/18:4(6Z,9Z,12Z,15Z)/20:3(5Z,8Z,11Z)); TG(16:1(9Z)/18:4(6Z,9Z,12Z,15Z)/22:1(13Z)); TG(16:1(9Z)/18:4(6Z,9Z,12Z,15Z)/24:1(15Z)); TG(16:1(9Z)/18:4(6Z,9Z,12Z,15Z)/18:2(9Z,12Z)); TG(16:1(9Z)/18:4(6Z,9Z,12Z,15Z)/18:3(6Z,9Z,12Z)); TG(16:1(9Z)/18:4(6Z,9Z,12Z,15Z)/20:2n6); TG(16:1(9Z)/18:4(6Z,9Z,12Z,15Z)/20:3n6); TG(16:1(9Z)/18:4(6Z,9Z,12Z,15Z)/20:4(5Z,8Z,11Z,14Z)); TG(16:1(9Z)/18:4(6Z,9Z,12Z,15Z)/22:2(13Z,16Z)); TG(16:1(9Z)/18:4(6Z,9Z,12Z,15Z)/22:4(7Z,10Z,13Z,16Z))